Glycine degradation in Homo sapiens
Subsystem of S1SBMLmodel (stellaprins/Human1_RPE-PR), a genome-scale metabolic model of Homo sapiens. It holds 6 reactions and 6 genes.

1. GLYATm Acetyl-CoA + Glycine --> CoA + L-2-Amino-3-oxobutanoic acid (GLYATm), EC 2.3.1.29
   Acetyl-CoA + Glycine ⇌ CoA + L-2-Amino-3-oxobutanoic acid  (mitochondrion)
   Genes: GCAT

2. AOBUTDsm L-2-Amino-3-oxobutanoic acid --> Aminoacetone + CO2 (AOBUTDsm), EC 1.1.1.381
   H + L-2-Amino-3-oxobutanoic acid → CO2 + Aminoacetone  (mitochondrion)
   Genes: Non-enzymatic

3. AACTOORm MitoCore Aminoacetone + H2O + Oxygen --> Methylglyoxal + Ammonia + Hydrogen peroxide (AACTOORm_MitoCore), EC 1.4.3.4
   H2O + Oxygen + Aminoacetone → Hydrogen peroxide + Ammonia + Methylglyoxal  (mitochondrion)
   Genes: MAOB

4. LGTHLm MitoCore Glutathione + Methylglyoxal -->(R)-S-Lactoylglutathione (LGTHLm_MitoCore), EC 4.4.1.5
   Methylglyoxal + Glutathione ⇌ (R)-S-Lactoylglutathione  (mitochondrion)
   Genes: GLO1

5. GLYOXm (R)-S-Lactoylglutathione + H2O --> Glutathione + (R)-Lactate (GLYOXm), EC 3.1.2.6
   H2O + (R)-S-Lactoylglutathione → H + Glutathione + (R)-Lactate  (mitochondrion)
   Genes: HAGH

6. LDH Dm MitoCore (R)-Lactate + NAD+ --> Pyruvate + NADH + H+ (LDH_Dm_MitoCore), EC 1.1.1.28
   NAD + (R)-Lactate ⇌ H + NADH + Pyruvate  (mitochondrion)
   Genes: LDHD